Organism: Homo sapiens
Category: Metabolite Pathway / Metabolic

## Description
A triglyceride (TG, triacylglycerol, TAG, or triacylglyceride) is an ester derived from glycerol and three fatty acids. Triglycerides are the main constituents of body fat in humans and other animals, as well as vegetable fat. They are also present in the blood to enable the bidirectional transference of adipose fat and blood glucose from the liver, and are a major component of human skin oils. (Wikipedia) De novo biosynthesis of triglycerides is also known as the phosphatidic acid pathway, and it is mainly associated with the liver and adipose tissue. All membrane-localized enzymes are coloured dark green in the image. First, dihydroxyacetone phosphate (or glycerone phosphate) from glycolysis is used by the cytosolic enzyme glycerol-3-phosphate dehydrogenase [NAD(+)] to synthesize sn-glycerol 3-phosphate. Second, the mitochondrial outer membrane enzyme glycerol-3-phosphate acyltransferase esterifies an acyl-group to the sn-1 position of sn-glycerol 3-phosphate to form 1-acyl-sn-glycerol 3-phosphate (lysophosphatidic acid or LPA). The next three steps are localized to the endoplasmic reticulum membrane. The enzyme 1-acyl-sn-glycerol-3-phosphate acyltransferase converts LPA into phosphatidic acid (1,2-diacyl-sn-glycerol 3-phosphate) by esterifying an acyl-group to the sn-2 position of the glycerol backbone. Next, magnesium-dependent phosphatidate phosphatase catalyzes the conversion of phosphatidic acid into diacylglycerol. Last, the enzyme diacylglycerol O-acyltransferase synthesizes triacylglycerol from diacylglycerol and a fatty acyl-CoA.

## Steps
1. NADH + Dihydroxyacetone phosphate + Hydrogen Ion => NAD + Glycerol 3-phosphate; catalysed by Glycerol-3-phosphate dehydrogenase [NAD(+)], cytoplasmic (GPD1)
2. gamma-Linolenoyl-CoA + Glycerol 3-phosphate => Coenzyme A + LPA(18:3(6Z,9Z,12Z)/0:0); catalysed by Glycerol-3-phosphate acyltransferase 1, mitochondrial (GPAM)
3. Dihomo-gamma-Linolenoyl-CoA + LPA(18:3(6Z,9Z,12Z)/0:0) => Coenzyme A + PA(18:3(6Z,9Z,12Z)/20:3(8Z,11Z,14Z)); catalysed by 1-acyl-sn-glycerol-3-phosphate acyltransferase alpha (AGPAT1)
4. PA(18:3(6Z,9Z,12Z)/20:3(8Z,11Z,14Z)) + Water => DG(18:3(6Z,9Z,12Z)/20:3(8Z,11Z,14Z)/0:0) + Phosphate; catalysed by Phosphatidate phosphatase LPIN1 (LPIN1)
5. alpha-Linolenoyl-CoA + DG(18:3(6Z,9Z,12Z)/20:3(8Z,11Z,14Z)/0:0) => Coenzyme A + TG(18:3(6Z,9Z,12Z)/20:3(8Z,11Z,14Z)/18:3(9Z,12Z,15Z)); catalysed by Diacylglycerol O-acyltransferase 1 (DGAT1)

## Linked pathways
Glycolysis via Dihydroxyacetone phosphate

## Proteins
Glycerol-3-phosphate acyltransferase 1, mitochondrial (GPAM, Q9HCL2); Glycerol-3-phosphate dehydrogenase [NAD(+)], cytoplasmic (GPD1, P21695); 1-acyl-sn-glycerol-3-phosphate acyltransferase alpha (AGPAT1, Q99943); Diacylglycerol O-acyltransferase 1 (DGAT1, O75907); Phosphatidate phosphatase LPIN1 (LPIN1, Q14693)

## Metabolites
Coenzyme A; DG(18:3(6Z,9Z,12Z)/20:3(8Z,11Z,14Z)/0:0); Dihomo-gamma-Linolenoyl-CoA; Dihydroxyacetone phosphate; Glycerol 3-phosphate; Hydrogen Ion; LPA(18:3(6Z,9Z,12Z)/0:0); NAD; NADH; PA(18:3(6Z,9Z,12Z)/20:3(8Z,11Z,14Z)); Phosphate; TG(18:3(6Z,9Z,12Z)/20:3(8Z,11Z,14Z)/18:3(9Z,12Z,15Z)); Water; alpha-Linolenoyl-CoA; gamma-Linolenoyl-CoA

## References
PMID 18238778, PMID 21873652, PMID 16214399, PMID 8944226, PMID 24549054, PMID 7772607, PMID 14702039, PMID 17974005

Pathway: De Novo Triacylglycerol Biosynthesis TG(18:3(6Z,9Z,12Z)/20:3(8Z,11Z,14Z)/18:3(9Z,12Z,15Z)) (SMP0033343, PW034245)